One subsystem of Gut microbiome atlas model msp_0334, a genome-scale metabolic model of Erysipelotrichaceae bacterium 5 2 54FAA / [Eubacterium] sp. 3 1 31 (metagenomic species pangenome msp_0334): 49 reactions.
The model file names no subsystems; reactions are grouped by the subsystem or pathway that their identifiers have in BiGG, VMH, KEGG or MetaCyc, so a group may be only a fragment of its pathway.

reaction | equation | compartment | EC | gene rule | PMID
rxn00107 | ATP + 2'-Deoxy-5-hydroxymethylcytidine-5'-diphosphate ⇌ ADP + 2'-Deoxy-5-hydroxymethylcytidine-5'-triphosphate | cytosol | 2.7.4.6 | - | -
ATP:nucleoside-diphosphate phosphatransferase | ATP + UDP ⇌ ADP + UTP | cytosol | 2.7.4.6 | - | -
UTP:cytidine 5'-phosphotransferase | UTP + Cytidine → UDP + CMP | cytosol | 2.7.1.48 | - | -
UTP:ammonia ligase(ADP-forming) | ATP + NH3 + UTP ⇌ ADP + Phosphate + CTP + 2 H+ | cytosol | 6.3.4.2 | - | -
ATP:nucleoside-diphosphate phosphatransferase | ATP + CDP ⇌ ADP + CTP | cytosol | 2.7.4.6 | - | -
UTP:ammonia ligase(ADP-forming) | H2O + ATP + L-Glutamine + UTP → ADP + Phosphate + L-Glutamate + CTP + 2 H+ | cytosol | 6.3.4.2 | - | -
UTP:uridine 5'-phosphotransferase | UTP + Uridine → UDP + UMP | cytosol | 2.7.1.48 | - | -
ATP:nucleoside-phosphate phosphotransferase | ATP + UMP ⇌ ADP + UDP | cytosol | 2.7.4.4, 2.7.4.14, 2.7.4.22, 2.7.4.- | - | -
Uridine 5'-monophosphate phosphohydrolase | H2O + UMP → Phosphate + H+ + Uridine | cytosol | 3.1.3.5, 3.1.3.5 | - | -
ATP:uridine 5'-phosphotransferase | ATP + Uridine → ADP + UMP | cytosol | 2.7.1.48 | - | -
Orotidine-5'-phosphate carboxy-lyase | H+ + Orotidylic acid ⇌ CO2 + UMP | cytosol | 4.1.1.23 | - | -
GTP:uridine 5'-phosphotransferase | GTP + Uridine → GDP + UMP | cytosol | 2.7.1.48 | - | -
ITP:uridine 5'-phosphotransferase | ITP + Uridine → IDP + UMP | cytosol | 2.7.1.48 | - | -
Uridine:orthophosphate ribosyltransferase | Phosphate + H+ + Uridine ⇌ Uracil + Ribose 1-phosphate | cytosol | 2.4.2.2, 2.4.2.3 | - | -
UMP:pyrophosphate phosphoribosyltransferase | Uracil + PRPP → PPi + UMP | cytosol | 2.4.2.9 | - | -
Uracil hydro-lyase (adding D-ribose 5-phosphate) | Uracil + ribose-5-phosphate → H2O + Pseudouridine 5'-phosphate | cytosol | 4.2.1.70 | - | -
deoxyuridine:orthophosphate 2-deoxy-D-ribosyltransferase | Phosphate + H+ + Deoxyuridine ⇌ Uracil + deoxyribose-1-phosphate | cytosol | 2.4.2.1, 2.4.2.4, 2.4.2.23, 2.4.2.2 | - | -
Thymidine:orthophosphate deoxyribosyltransferase | Phosphate + H+ + Thymidine ⇌ Thymine + deoxyribose-1-phosphate | cytosol | 2.4.2.4 | - | -
Cytidine:orthophosphate alpha-D-ribosyltransferase | Phosphate + H+ + Cytidine ⇌ Cytosine + Ribose 1-phosphate | cytosol | 2.4.2.2 | - | -
dGTP:uridine 5'-phosphotransferase | dGTP + Uridine → UMP + dGDP | cytosol | 2.7.1.48 | - | -
dUTP:uridine 5'-phosphotransferase | Uridine + dUTP → UMP + dUDP | cytosol | 2.7.1.48 | - | -
ATP:dTMP phosphotransferase | ATP + dUMP ⇌ ADP + dUDP | cytosol | 2.7.4.4, 2.7.4.9 | - | -
ATP:nucleoside-diphosphate phosphatransferase | ATP + dUDP ⇌ ADP + dUTP | cytosol | 2.7.4.6 | - | -
dUTP nucleotidohydrolase | H2O + dUTP → PPi + dUMP | cytosol | 3.6.1.19, 3.6.1.23 | - | -
5'-nucleotidase (dUMP) | H2O + dUMP → Phosphate + H+ + Deoxyuridine | cytosol | 3.1.3.5, 3.1.3.5 | - | -
ATP:deoxyuridine 5'-phosphotransferase | ATP + Deoxyuridine → ADP + dUMP | cytosol | 2.7.1.21 | - | -
dUTP:cytidine 5'-phosphotransferase | dUTP + Cytidine → CMP + dUDP | cytosol | 2.7.1.48 | - | -
Ribonucleotide reductase: UTP | UTP + trdrd → H2O + dUTP + trdox | cytosol | 1.17.4.2 | - | -
Cytidine-5'-monophosphate phosphohydrolase | H2O + CMP → Phosphate + H+ + Cytidine | cytosol | 3.1.3.5, 3.1.3.5 | - | -
ATP:cytidine 5'-phosphotransferase | ATP + Cytidine → ADP + CMP | cytosol | 2.7.1.48 | - | -
GTP:cytidine 5'-phosphotransferase | GTP + Cytidine → GDP + CMP | cytosol | 2.7.1.48 | - | -
ITP:cytidine 5'-phosphotransferase | ITP + Cytidine → CMP + IDP | cytosol | 2.7.1.48 | - | -
Cytidine aminohydrolase | H2O + H+ + Cytidine → NH3 + Uridine | cytosol | 3.5.4.5 | - | -
dGTP:cytidine 5'-phosphotransferase | dGTP + Cytidine → CMP + dGDP | cytosol | 2.7.1.48 | - | -
ATP:CMP phosphotransferase | ATP + CMP ⇌ ADP + CDP | cytosol | 2.7.4.14 | - | -
Carbon-dioxide:L-glutamine amido-ligase (ADP-forming, | H2O + 2 ATP + L-Glutamine + H2CO3 → 2 ADP + Phosphate + L-Glutamate + H+ + Carbamoylphosphate | cytosol | 6.3.5.5 | - | -
Carbamoyl-phosphate:L-aspartate carbamoyltransferase | L-Aspartate + Carbamoylphosphate → Phosphate + 2 H+ + N-Carbamoyl-L-aspartate | cytosol | 2.1.3.2 | - | -
(S)-Dihydroorotate amidohydrolase | H2O + S-Dihydroorotate ⇌ H+ + N-Carbamoyl-L-aspartate | cytosol | 3.5.2.3 | - | -
P1,P4-Bis(5'-nucleosyl)-tetraphosphate nucleotidohydrolase | H2O + UppppU → UTP + UMP | cytosol | 3.6.1.17 | - | -
(S)-Dihydroorotate:(acceptor) oxidoreductase | NADH + H+ + Orotate → NAD + S-Dihydroorotate | cytosol | 1.3.1.14, 1.3.99.11, 1.3.3.2 | - | -
Orotidine-5'-phosphate:pyrophosphate phosphoribosyltransferase | PRPP + Orotate → PPi + Orotidylic acid | cytosol | 2.4.2.10 | - | -
ATP:dTMP phosphotransferase | ATP + dTMP ⇌ ADP + dTDP | cytosol | 2.7.4.12, 2.7.4.9 | - | -
Deoxycytidine aminohydrolase | H2O + H+ + Deoxycytidine → NH3 + Deoxyuridine | cytosol | 3.5.4.14, 3.5.4.5 | - | -
2',3'-Cyclic UMP 3'-nucleotidohydrolase | H2O + 2',3'-Cyclic UMP → 3'-UMP | cytosol | 3.1.4.16 | - | -
Uridine 3'-monophosphate phosphohydrolase | H2O + 3'-UMP → Phosphate + H+ + Uridine | cytosol | 3.1.3.6 | - | -
2',3'-Cyclic CMP 3'-nucleotidohydrolase | H2O + 2',3'-Cyclic CMP → 3'-CMP | cytosol | 3.1.4.16 | - | -
Cytidine 3'-phosphate phosphohydrolase | H2O + 3'-CMP → Phosphate + H+ + Cytidine | cytosol | 3.1.3.6 | - | -
TRDR | NADP + trdrd → NADPH + H+ + trdox | cytosol | 1.6.4.5, 1.8.1.9 | - | -
2'-Deoxyuridine 5'-diphosphate:oxidized-thioredoxin | UDP + trdrd → H2O + dUDP + trdox | cytosol | 1.17.4.1 | - | -

Subsystem: Pyrimidine metabolism